EMBL GEMs Clostridium pasteurianum BC1: Transport
Organism: Clostridium pasteurianum BC1
91 reactions and 107 genes.
The model file names no subsystems; reactions are grouped by the subsystem or pathway that their identifiers have in BiGG, VMH, KEGG or MetaCyc, so a group may be only a fragment of its pathway.

1. 2  hydroxymethyl phenol transport inout via proton symport (2HXMPt6)
   H+ [extracellular space] + 2 Hydroxymethyl phenol [extracellular space] <=> H+ [cytosol] + 2 Hydroxymethyl phenol [cytosol]

2. 2 Phosphoglycolate transport inout via proton symport (2PGLYCt6)
   H+ [extracellular space] + 2-Phosphoglycolate [extracellular space] <=> 2-Phosphoglycolate [cytosol] + H+ [cytosol]

3. 3  AMP transport inout via proton symport (3AMPt6)
   3'-AMP [extracellular space] + H+ [extracellular space] <=> H+ [cytosol] + 3'-AMP [cytosol]

4. 3  CMP transport in via proton symport (3CMPt6)
   3'-cmp [extracellular space] + H+ [extracellular space] <=> H+ [cytosol] + 3'-cmp [cytosol]

5. Guanosine 3  phsophate transport inout via proton symport (3GMPt6)
   3'-GMP [extracellular space] + H+ [extracellular space] <=> H+ [cytosol] + 3'-GMP [cytosol]

6. 3  UMP transport in via proton symport (3UMPt6)
   3'-UMP [extracellular space] + H+ [extracellular space] <=> H+ [cytosol] + 3'-UMP [cytosol]

7. 4-hydroxy-L-threonine transport (4HTHRtex)
   4-Hydroxy-L-threonine [extracellular space] <=> 4-Hydroxy-L-threonine [periplasm]

8. 5 Methylthio D ribose transport inout via proton symport (5MTRt2)
   5-Methylthio-D-ribose [extracellular space] + H+ [extracellular space] <=> 5-Methylthio-D-ribose [cytosol] + H+ [cytosol]

9. L arabinitol transport via passive diffusion (ABTt_1)
   L Arabinitol [extracellular space] <=> L Arabinitol [cytosol]

10. L-arabinose transport via ABC system (ARBabc), EC 3.6.3.17
   ATP [cytosol] + H2O [cytosol] + L-Arabinose [extracellular space] => ADP [cytosol] + L-Arabinose [cytosol] + H+ [cytosol] + Phosphate [cytosol]
   Genes: WP_015613690.1

11. L-arabinose transport via proton symport (ARBt2r)
   L-Arabinose [extracellular space] + H+ [extracellular space] <=> L-Arabinose [cytosol] + H+ [cytosol]
   Genes: WP_015617665.1

12. Arbutin transport via PEPPyr PTS (ARBTpts)
   Phosphoenolpyruvate [cytosol] + Arbutin [extracellular space] => Arbutin 6-phosphate [cytosol] + Pyruvate [cytosol]
   Genes: WP_015615766.1 and WP_015616746.1 and WP_015617445.1

13. Beta Alanine transport in via proton symport (BALAt2r)
   Beta-Alanine [extracellular space] + H+ [extracellular space] => Beta-Alanine [cytosol] + H+ [cytosol]
   Genes: WP_015613914.1

14. R R  butanediol transport (BTDt_RR)
   R R 2 3 Butanediol [cytosol] <=> R R 2 3 Butanediol [extracellular space]

15. Calcium efflux  via ABC system (CA2abc1), EC 3.6.3, 3.6.3.8
   ATP [cytosol] + Calcium [cytosol] + H2O [cytosol] => ADP [cytosol] + H+ [cytosol] + Phosphate [cytosol] + Calcium [extracellular space]
   Genes: WP_015616044.1

16. Cadmium transport out via ABC system (CD2abc1), EC 3.6.3.46
   ATP [cytosol] + Cadmium [cytosol] + H2O [cytosol] => ADP [cytosol] + H+ [cytosol] + Phosphate [cytosol] + Cadmium [extracellular space]
   Genes: WP_015615239.1

17. Cellobiose transport via PEP:Pyr PTS (CELLBpts_1)
   Phosphoenolpyruvate [cytosol] + Cellobiose [extracellular space] => Pyruvate [periplasm] + 6pgg c [cytosol]
   Genes: WP_015614461.1

18. Choline transport via ABC system (CHLabc)
   ATP [cytosol] + H2O [cytosol] + Choline [extracellular space] => ADP [cytosol] + Choline [cytosol] + H+ [cytosol] + Phosphate [cytosol]
   Genes: WP_015613559.1 and WP_015617613.1

19. Choline sulfate transport in via ABC system (CHOLSabc_1)
   ATP [cytosol] + H2O [cytosol] + Choline sulfate [extracellular space] => ADP [cytosol] + H+ [cytosol] + Phosphate [cytosol] + Choline sulfate [cytosol]

20. Cobalt transport via ABC system (COabc)
   ATP [cytosol] + H2O [cytosol] + Co2+ [extracellular space] => ADP [cytosol] + Co2+ [cytosol] + H+ [cytosol] + Phosphate [cytosol]
   Genes: (WP_015614038.1 and WP_015614039.1) or (WP_015617460.1 and WP_015617461.1 and WP_015617462.1)

21. Cytosine transport in via proton symport (CSNt2)
   Cytosine [extracellular space] + H+ [extracellular space] => Cytosine [cytosol] + H+ [cytosol]
   Genes: WP_015613607.1

22. Copper export via ATPase (Cut1), EC 3.6.3.4
   ATP [cytosol] + Cu2+ [cytosol] + H2O [cytosol] => ADP [cytosol] + H+ [cytosol] + Phosphate [cytosol] + Cu2+ [extracellular space]
   Genes: WP_015617009.1

23. Diacetyl transport out via proton antiport (DACTt3)
   H+ [extracellular space] + Diacetyl [cytosol] => H+ [cytosol] + Diacetyl [extracellular space]

24. Dodecanoate transport via proton symport (DDCAt2pp)
   Dodecanoate (n-C12:0) [periplasm] + H+ [periplasm] => Dodecanoate (n-C12:0) [cytosol] + H+ [cytosol]

25. Dextrin transport in via proton symport (DEXTRINt2)
   H+ [extracellular space] + Dextrin [extracellular space] => H+ [cytosol] + Dextrin [cytosol]

26. Dipeptide transport via ABC system  cgly (DIPEPabc15)
   ATP [cytosol] + H2O [cytosol] + Cys-Gly [extracellular space] => ADP [cytosol] + Cys-Gly [cytosol] + H+ [cytosol] + Phosphate [cytosol]
   Genes: WP_015616211.1 and WP_015616213.1 and WP_015616214.1 and WP_015616215.1

27. Iron (II) transport via ABC system (FE2abc)
   ATP [cytosol] + H2O [cytosol] + Fe2+ [extracellular space] => ADP [cytosol] + Fe2+ [cytosol] + H+ [cytosol] + Phosphate [cytosol]
   Genes: WP_015616033.1 or (WP_015616583.1 and WP_015616584.1)

28. Iron (III) transport via ABC system (FE3abc), EC 3.6.3.30
   ATP [cytosol] + H2O [cytosol] + Fe3+ [extracellular space] => ADP [cytosol] + Fe3+ [cytosol] + H+ [cytosol] + Phosphate [cytosol]
   Genes: (WP_015614674.1 and WP_015616552.1 and WP_015617386.1) or (WP_015616552.1 and WP_015617386.1 and WP_015617387.1) or (WP_015616552.1 and WP_015617386.1 and WP_015617747.1)

29. D-fructose transport via PEP:Pyr PTS (FRUpts)
   Phosphoenolpyruvate [cytosol] + D-Fructose [extracellular space] => D-Fructose 1-phosphate [cytosol] + Pyruvate [cytosol]
   Genes: WP_015617448.1 or WP_015617787.1 or (WP_015615766.1 and WP_015617445.1 and WP_015617448.1)

30. Galactitol transport via PEP:Pyr PTS (GALTpts)
   Phosphoenolpyruvate [cytosol] + Galactitol [extracellular space] => Galactitol 1-phosphate [cytosol] + Pyruvate [cytosol]
   Genes: WP_015614080.1 and WP_015616822.1 and WP_041710749.1

31. D-galacturonate transport via proton symport, reversible (GALURt2r)
   D-Galacturonate [extracellular space] + H+ [extracellular space] <=> D-Galacturonate [cytosol] + H+ [cytosol]
   Genes: WP_015614798.1

32. D-glucosamine transport via PEP:Pyr PTS (GAMpts)
   Phosphoenolpyruvate [cytosol] + D-Glucosamine [extracellular space] => D-Glucosamine 6-phosphate [cytosol] + Pyruvate [cytosol]
   Genes: WP_015615766.1 and WP_015616939.1 and WP_015617445.1

33. D-glucose transport via ABC system (GLCabc), EC 3.6.3.17
   ATP [cytosol] + H2O [cytosol] + D-Glucose [extracellular space] => ADP [cytosol] + D-Glucose [cytosol] + H+ [cytosol] + Phosphate [cytosol]
   Genes: WP_015614286.1 and WP_015614287.1 and WP_015616666.1

34. D-gluconate transport via proton symport, reversible (GLCNt2r)
   D-Gluconate [extracellular space] + H+ [extracellular space] <=> D-Gluconate [cytosol] + H+ [cytosol]
   Genes: WP_015617813.1 or WP_041710956.1

35. D-glucose transport via PEP:Pyr PTS (GLCpts)
   Phosphoenolpyruvate [cytosol] + D-Glucose [extracellular space] => D-Glucose 6-phosphate [cytosol] + Pyruvate [cytosol]
   Genes: (WP_015615278.1 and WP_015616939.1) or (WP_015615278.1 and WP_015616939.1 and WP_015616942.1) or (WP_015615766.1 and WP_015616119.1 and WP_015617445.1)

36. D-glucuronate transport via proton symport, reversible (GLCURt2r)
   D-Glucuronate [extracellular space] + H+ [extracellular space] <=> D-Glucuronate [cytosol] + H+ [cytosol]
   Genes: WP_015614798.1 or WP_015617701.1

37. L-glutamine transport via ABC system (GLNabc), EC 3.6.3.21
   ATP [cytosol] + H2O [cytosol] + L-Glutamine [extracellular space] => ADP [cytosol] + L-Glutamine [cytosol] + H+ [cytosol] + Phosphate [cytosol]
   Genes: (WP_015613843.1 and WP_015613844.1 and WP_015613845.1) or (WP_015616604.1 and WP_015617272.1 and WP_015617273.1) or (WP_015617798.1 and WP_015617799.1 and WP_015617800.1 and WP_015617801.1)

38. L-glutamate transport via ABC system (GLUabc), EC 3.6.3.21
   ATP [cytosol] + H2O [cytosol] + L-Glutamate [extracellular space] => ADP [cytosol] + L-Glutamate [cytosol] + H+ [cytosol] + Phosphate [cytosol]
   Genes: WP_015614016.1 and WP_015617271.1

39. L glutamate transport via proton symport  reversible (GLUt2r)
   L-Glutamate [extracellular space] + H+ [extracellular space] <=> L-Glutamate [cytosol] + H+ [cytosol]
   Genes: WP_015617275.1

40. Na+/glutamate symport (GLUt4)
   L-Glutamate [extracellular space] + Sodium [extracellular space] => L-Glutamate [cytosol] + Sodium [cytosol]
   Genes: WP_015617275.1

41. Glycine betaine transport via ABC system (GLYBabc)
   ATP [cytosol] + H2O [cytosol] + Glycine betaine [extracellular space] => ADP [cytosol] + Glycine betaine [cytosol] + H+ [cytosol] + Phosphate [cytosol]
   Genes: WP_015613559.1 and WP_015617613.1

42. Glycine betaine transport via proton symport, reversible (GLYBt2r)
   Glycine betaine [extracellular space] + H+ [extracellular space] <=> Glycine betaine [cytosol] + H+ [cytosol]

43. Sn-Glycerol 3-phosphate transport via ABC system (GLYC3Pabc), EC 3.6.3.20
   ATP [cytosol] + H2O [cytosol] + Glycerol 3-phosphate [extracellular space] => ADP [cytosol] + Glycerol 3-phosphate [cytosol] + H+ [cytosol] + Phosphate [cytosol]
   Genes: WP_015614056.1 and WP_015614057.1 and WP_015614058.1

44. Glycogen transport in (GLYCOGENt)
   Glycogen [extracellular space] => Glycogen [cytosol]

45. Glycerol transport via uniport (facilitated diffusion) (GLYCt1)
   Glycerol [extracellular space] => Glycerol [cytosol]
   Genes: WP_015614261.1

46. Hexadecanoate transport via proton symport (HDCAt2pp)
   H+ [periplasm] + Hexadecanoate (n-C16:0) [periplasm] => H+ [cytosol] + Hexadecanoate (n-C16:0) [cytosol]

47. L histidine reversible transport via proton symport (HISt2r)
   H+ [extracellular space] + L-Histidine [extracellular space] <=> H+ [cytosol] + L-Histidine [cytosol]
   Genes: WP_015613914.1

48. Hydroquinone transport inout via proton symport (HQNt6)
   H+ [extracellular space] + Hydroquinone [extracellular space] <=> H+ [cytosol] + Hydroquinone [cytosol]

49. Indoleacetaldehyde transport  extracellular (ID3ACALDt)
   Indole 3 acetaldehyde [cytosol] <=> Indole 3 acetaldehyde [extracellular space]

50. Potassium ABC transporter (Kabc), EC 3.6.3.12
   ATP [cytosol] + H2O [cytosol] + Potassium [extracellular space] => ADP [cytosol] + H+ [cytosol] + Potassium [cytosol] + Phosphate [cytosol]
   Genes: WP_015617013.1 and WP_015617015.1 and WP_041710979.1

51. Potassium transport via uniport (facilitated diffusion) (Kt1)
   Potassium [extracellular space] => Potassium [cytosol]
   Genes: WP_051115694.1

52. Lactose transport via ABC system (import) (LCTSabc)
   ATP [cytosol] + H2O [cytosol] + Lactose [extracellular space] => ADP [cytosol] + H+ [cytosol] + Lactose [cytosol] + Phosphate [cytosol]
   Genes: WP_015614065.1 and WP_015614066.1 and WP_015616765.1

53. Cysteate transport via ABC system (LCYSTabc)
   ATP [cytosol] + H2O [cytosol] + L-Cysteate [extracellular space] => ADP [cytosol] + H+ [cytosol] + Phosphate [cytosol] + L-Cysteate [cytosol]
   Genes: WP_015614466.1 and WP_015617162.1 and WP_041710814.1

54. Maltose transport via ABC system (MALTabc), EC 3.6.3.19
   ATP [cytosol] + H2O [cytosol] + Maltose [extracellular space] => ADP [cytosol] + H+ [cytosol] + Maltose [cytosol] + Phosphate [cytosol]
   Genes: WP_015614286.1 and WP_015614287.1 and WP_015616666.1

55. MALTHPabc
   ATP [cytosol] + H2O [cytosol] + Maltoheptaose [extracellular space] => ADP [cytosol] + H+ [cytosol] + Maltoheptaose [cytosol] + Phosphate [cytosol]
   Genes: WP_015614286.1 and WP_015614287.1 and WP_015616666.1

56. Maltose transport via PEP:Pyr PTS (MALTpts)
   Phosphoenolpyruvate [cytosol] + Maltose [extracellular space] => Maltose 6'-phosphate [cytosol] + Pyruvate [cytosol]
   Genes: WP_015615276.1 and WP_015615766.1 and WP_015617445.1

57. D-mannose transport via PEP:Pyr PTS (MANpts)
   Phosphoenolpyruvate [cytosol] + D-Mannose [extracellular space] => D-Mannose 6-phosphate [cytosol] + Pyruvate [cytosol]
   Genes: WP_015614573.1 or (WP_015614077.1 and WP_015615766.1 and WP_015617445.1)

58. L-methionine transport via ABC system (METabc)
   ATP [cytosol] + H2O [cytosol] + L-Methionine [extracellular space] => ADP [cytosol] + H+ [cytosol] + L-Methionine [cytosol] + Phosphate [cytosol]
   Genes: (WP_015616729.1 and WP_015616730.1 and WP_015617219.1) or (WP_015616730.1 and WP_015616731.1 and WP_051115674.1)

59. L methionine R oxide transport via ABC system (METSRabc)
   ATP [cytosol] + H2O [cytosol] + L methionine R oxide [extracellular space] => ADP [cytosol] + H+ [cytosol] + Phosphate [cytosol] + L methionine R oxide [cytosol]
   Genes: WP_015616729.1 and WP_015616730.1 and WP_015617219.1

60. Magnesium transport in/out via permease (no H+) (MGt5)
   Magnesium [extracellular space] => Magnesium [cytosol]
   Genes: WP_015614098.1 or WP_015617379.1 or WP_015617830.1

61. Mannitol transport via PEP:Pyr PTS (MNLpts)
   Phosphoenolpyruvate [cytosol] + D-Mannitol [extracellular space] => D-Mannitol 1-phosphate [cytosol] + Pyruvate [cytosol]
   Genes: WP_015614694.1 and WP_015615766.1 and WP_015617445.1

62. Manganese transport in via proton symport (MNt2)
   H+ [extracellular space] + Mn2+ [extracellular space] => H+ [cytosol] + Mn2+ [cytosol]
   Genes: WP_015614021.1 or WP_015617829.1

63. Methanesulfonate transport via ABC system (MSO3abc)
   ATP [cytosol] + H2O [cytosol] + Methanesulfonate [extracellular space] => ADP [cytosol] + H+ [cytosol] + Methanesulfonate [cytosol] + Phosphate [cytosol]
   Genes: WP_015614466.1 and WP_015617162.1 and WP_041710814.1

64. Nickel transport via ABC system (NIabc), EC 3.6.3.24
   ATP [cytosol] + H2O [cytosol] + Nickel [extracellular space] => ADP [cytosol] + H+ [cytosol] + Nickel [cytosol] + Phosphate [cytosol]
   Genes: WP_015614962.1

65. Nitrite transport in via proton symport, reversible (NO2t2r)
   H+ [extracellular space] + Nitrite [extracellular space] <=> H+ [cytosol] + Nitrite [cytosol]

66. O-antigen unit (O5) translocase (OAO5t3pp)
   H+ [periplasm] + Undecaprenyl diphosphate galactose-rhamnose-mannose-abequose-acetyl [cytosol] => H+ [cytosol] + Undecaprenyl diphosphate galactose-rhamnose-mannose-abequose-acetyl [periplasm]

67. O-antigen unit (O5) translocase (OAO5t3ex)
   Undecaprenyl diphosphate galactose-rhamnose-mannose-abequose-acetyl [periplasm] => Undecaprenyl diphosphate galactose-rhamnose-mannose-abequose-acetyl [extracellular space]

68. Octadecanoate transport via proton symport (OCDCAt2pp)
   H+ [periplasm] + Octadecanoate (n-C18:0) [periplasm] => H+ [cytosol] + Octadecanoate (n-C18:0) [cytosol]

69. Octadecenoate transport via proton symport (OCDCEAt2pp)
   H+ [periplasm] + Octadecenoate (n-C18:1) [periplasm] => H+ [cytosol] + Octadecenoate (n-C18:1) [cytosol]

70. Oxalate transport in via proton symport (OXAt)
   H+ [extracellular space] + Oxalate [extracellular space] => H+ [cytosol] + Oxalate [cytosol]

71. L phenylalanine reversible transport via proton symport (PHEt2r)
   H+ [extracellular space] + L-Phenylalanine [extracellular space] <=> H+ [cytosol] + L-Phenylalanine [cytosol]
   Genes: WP_015613914.1

72. Phosphate transport via ABC system (PIabc), EC 3.6.3.27
   ATP [cytosol] + H2O [cytosol] + Phosphate [extracellular space] => ADP [cytosol] + H+ [cytosol] + 2 Phosphate [cytosol]
   Genes: WP_015615603.1

73. L-proline transport via ABC system (PROabc)
   ATP [cytosol] + H2O [cytosol] + L-Proline [extracellular space] => ADP [cytosol] + H+ [cytosol] + Phosphate [cytosol] + L-Proline [cytosol]
   Genes: WP_015613559.1 and WP_015617613.1

74. Putrescine transport via ABC system (PTRCabc), EC 3.6.3.31
   ATP [cytosol] + H2O [cytosol] + Putrescine [extracellular space] => ADP [cytosol] + H+ [cytosol] + Phosphate [cytosol] + Putrescine [cytosol]
   Genes: WP_015615539.1 and WP_015615541.1 and WP_015615542.1 and WP_041710867.1

75. D-ribose transport via ABC system (RIBabc), EC 3.6.3.17
   ATP [cytosol] + H2O [cytosol] + D-Ribose [extracellular space] => ADP [cytosol] + H+ [cytosol] + Phosphate [cytosol] + D-Ribose [cytosol]
   Genes: WP_015614286.1 and WP_015614287.1 and WP_015616666.1

76. Riboflavin transport in via proton symport (RIBFLVt2)
   H+ [extracellular space] + Riboflavin [extracellular space] => H+ [cytosol] + Riboflavin [cytosol]
   Genes: WP_015617319.1

77. Salicin transport via PEP:Pyr PTS (SALCpts)
   Phosphoenolpyruvate [cytosol] + Salicin [extracellular space] => Pyruvate [cytosol] + Salicin 6-phosphate [cytosol]
   Genes: WP_015615766.1 and WP_015616746.1 and WP_015617445.1

78. Sulfate transport in via proton symport (SO4t2)
   H+ [extracellular space] + Sulfate [extracellular space] => H+ [cytosol] + Sulfate [cytosol]
   Genes: WP_015614296.1 or WP_015615778.1

79. Spermidine transport via ABC system (SPMDabc), EC 3.6.3.31
   ATP [cytosol] + H2O [cytosol] + Spermidine [extracellular space] => ADP [cytosol] + H+ [cytosol] + Phosphate [cytosol] + Spermidine [cytosol]
   Genes: WP_015615539.1 and WP_015615541.1 and WP_015615542.1 and WP_041710867.1

80. Sulfur diffusion (St)
   Sulfur [extracellular space] <=> Sulfur [cytosol]
   Genes: none (spontaneous)

81. Sucrose transport via PEP:Pyr PTS (SUCpts)
   Phosphoenolpyruvate [cytosol] + Sucrose [extracellular space] => Pyruvate [cytosol] + Sucrose 6-phosphate [cytosol]
   Genes: WP_015614361.1 and WP_015615766.1 and WP_015617445.1

82. Taurine transport via ABC system (TAURabc), EC 3.6.3.36
   ATP [cytosol] + H2O [cytosol] + Taurine [extracellular space] => ADP [cytosol] + H+ [cytosol] + Phosphate [cytosol] + Taurine [cytosol]
   Genes: (WP_015614466.1 and WP_015617162.1 and WP_041710814.1) or (WP_015616754.1 and WP_015617197.1 and WP_015617205.1)

83. Trehalose  transport via ABC system (TREabc)
   ATP [cytosol] + H2O [cytosol] + Trehalose [extracellular space] => ADP [cytosol] + H+ [cytosol] + Phosphate [cytosol] + Trehalose [cytosol]
   Genes: WP_015614286.1 and WP_015614287.1 and WP_015616666.1

84. Trehalose transport via PEP:Pyr PTS (TREpts), EC 2.7.1.69
   Phosphoenolpyruvate [cytosol] + Trehalose [extracellular space] => Pyruvate [cytosol] + Alpha,alpha'-Trehalose 6-phosphate [cytosol]
   Genes: WP_015613876.1 and WP_015615766.1 and WP_015617445.1

85. L tryptophan reversible transport via proton symport (TRPt2r)
   H+ [extracellular space] + L-Tryptophan [extracellular space] <=> H+ [cytosol] + L-Tryptophan [cytosol]
   Genes: WP_015613914.1 or WP_015615243.1

86. Tetradecanoate transport via proton symport (TTDCAt2pp)
   H+ [periplasm] + Tetradecanoate (n-C14:0) [periplasm] => H+ [cytosol] + Tetradecanoate (n-C14:0) [cytosol]

87. L tyrosine reversible transport via proton symport (TYRt2r)
   H+ [extracellular space] + L-Tyrosine [extracellular space] <=> H+ [cytosol] + L-Tyrosine [cytosol]
   Genes: WP_015613914.1

88. Uracil transport in via proton symport (URAt2)
   H+ [extracellular space] + Uracil [extracellular space] => H+ [cytosol] + Uracil [cytosol]
   Genes: WP_015614383.1

89. D-xylose transport via ABC system (XYLabc)
   ATP [cytosol] + H2O [cytosol] + D-Xylose [extracellular space] => ADP [cytosol] + H+ [cytosol] + Phosphate [cytosol] + D-Xylose [cytosol]
   Genes: WP_015614286.1 and WP_015614287.1 and WP_015616666.1

90. D-xylose transport in via proton symport (XYLt2)
   H+ [extracellular space] + D-Xylose [extracellular space] => H+ [cytosol] + D-Xylose [cytosol]
   Genes: WP_015614798.1

91. Zinc transport via ABC system (ZNabc), EC 3.6.3.5
   ATP [cytosol] + H2O [cytosol] + Zinc [extracellular space] => ADP [cytosol] + H+ [cytosol] + Phosphate [cytosol] + Zinc [cytosol]
   Genes: (WP_015617314.1 and WP_015617376.1 and WP_015617377.1) or (WP_015617376.1 and WP_015617377.1 and WP_015617745.1)